ModelinRefCondition_ctp_c (bgoli/cbmpy-dev): Oxidative Phosphorylation
Organism: an organism or community that the file does not name
16 reactions.
The model file names no subsystems; reactions are grouped by the subsystem or pathway that their identifiers have in BiGG, VMH, KEGG or MetaCyc, so a group may be only a fragment of its pathway.

1. ATP synthase (four protons for one ATP) (periplasm), EC 3.6.3.14
   3 ADP [cytosol] + 3 Phosphate [cytosol] + 14 H+ [periplasm] -> 3 ATP [cytosol] + 11 H+ [cytosol] + 3 H2O [cytosol]

2. NAD(P)H dehydrogenase (plastoquinone-8 & 3 protons) (tilacoide)
   4 H+ [cytosol] + NADPH [cytosol] + Plastoquinone [thylakoid lumen] -> NADP+ [cytosol] + 3 H+ [thylakoid lumen] + Plastoquinol [thylakoid lumen]

3. NAD transhydrogenase, EC 1.6.1.1, 1.6.1.2, 1.6.1.3
   NAD+ + NADPH -> NADH + NADP+  (cytosol)

4. thioredoxin reductase (NADPH), EC 1.6.4.5, 1.8.1.9
   H+ + NADPH + Oxidized thioredoxin -> NADP+ + Reduced thioredoxin  (cytosol)

5. NAD(P)H dehydrogenase (plastoquinone-8 & 3 protons) (tilacoide)
   4 H+ [cytosol] + NADH [cytosol] + Plastoquinone [thylakoid lumen] -> NAD+ [cytosol] + 3 H+ [thylakoid lumen] + Plastoquinol [thylakoid lumen]

6. Succinate dehyrdogenase
   Ubiquinone-8 [cytosol] + FADH2 [extracellular space] <-> Ubiquinol-8 [cytosol] + FAD [cytosol]

7. ATP synthetase(u)
   3 ADP [cytosol] + 3 Phosphate [cytosol] + 14 H+ [thylakoid lumen] -> 3 ATP [cytosol] + 11 H+ [cytosol] + 3 H2O [cytosol]

8. NADH dehydrogenase 2 (plastoquinone-8) (tilacoide)
   H+ [cytosol] + NADH [cytosol] + Plastoquinone [thylakoid lumen] -> NAD+ [cytosol] + Plastoquinol [thylakoid lumen]

9. NADH dehydrogenase (ubiquinone-8 )
   H+ + NADH + Ubiquinone-8 -> NAD+ + Ubiquinol-8  (cytosol)

10. NAD(P)H dehydrogenase (plastoquinone-8 & 3 protons) (periplasm)
   4 H+ [cytosol] + NADPH [cytosol] + Plastoquinone [periplasm] -> NADP+ [cytosol] + 3 H+ [periplasm] + Plastoquinol [periplasm]

11. cytochrome b6/f complex periplasm
   2 H+ [cytosol] + Plastoquinol [periplasm] + 2 Ferricytochrome c6 [periplasm] -> 4 H+ [periplasm] + Plastoquinone [periplasm] + 2 Ferrocytochrome c6 [periplasm]

12. cytochrome c oxidase, synechocystis (2 protons)
   4 H+ [cytosol] + 2 Ferrocytochrome c6 [periplasm] + 0.5 O2 [periplasm] -> 2 H+ [periplasm] + 2 Ferricytochrome c6 [periplasm] + H2O [periplasm]

13. NAD(P)H dehydrogenase (plastoquinone-8 & 3 protons) (periplasm)
   4 H+ [cytosol] + NADH [cytosol] + Plastoquinone [periplasm] -> NAD+ [cytosol] + 3 H+ [periplasm] + Plastoquinol [periplasm]

14. cytochrome oxidase bd (plastocianine-8_ 2 protons) (periplasm)
   Plastoquinol + 0.5 O2 -> Plastoquinone + H2O  (periplasm)

15. cytochrome b6/f complex periplasm
   2 H+ [cytosol] + 2 Plastocyanin(Cu2+) [periplasm] + Plastoquinol [periplasm] -> 4 H+ [periplasm] + 2 Plastocyanin(Cu+) [periplasm] + Plastoquinone [periplasm]

16. cytochrome c oxidase, synechocystis (2 protons periplasm)
   4 H+ [cytosol] + 2 Plastocyanin(Cu+) [periplasm] + 0.5 O2 [periplasm] -> 2 H+ [periplasm] + 2 Plastocyanin(Cu2+) [periplasm] + H2O [periplasm]